160.25 (emmamglass/PATHGENN): Pentose phosphate pathway
Organism: Treponema pallidum
11 reactions and 11 genes.
The model file names no subsystems; reactions are grouped by the subsystem or pathway that their identifiers have in BiGG, VMH, KEGG or MetaCyc, so a group may be only a fragment of its pathway.
The model names genes by KEGG entries, such as tphg:FUT81_01730. These are probably homologs, not this organism's own genes.

1. Phosphoglucomutase (rxn34262_c), EC 5.4.2.2, 5.4.2.7
   Ribose 1-phosphate <=> alpha-D-Ribose 5-phosphate  (cytosol)
   Genes: tphg:FUT81_01730 or tpa:TP_0642

2. Transketolase (rxn34273_c), EC 2.2.1.1
   D-Xylulose5-phosphate + alpha-D-Ribose 5-phosphate <=> Sedoheptulose7-phosphate + Glyceraldehyde3-phosphate  (cytosol)
   Genes: tpo:TPAMA_0560

3. 2-Deoxy-D-Ribose-5-Phosphate Acetaldehyde-Lyase (D-Glyceraldehyde-3-Phosphate-Forming) (rxn00784_c), EC 4.1.2.4
   deoxyribose-5-phosphate <=> Acetaldehyde + Glyceraldehyde3-phosphate  (cytosol)
   Genes: tpa:TP_0264

4. 2-Dehydro-3-Deoxy-D-Gluconate-6-Phosphate D-Glyceraldehyde-3-Phosphate-Lyase (rxn03884_c), EC 4.1.2.-, 4.1.2.14
   2-Keto-3-deoxy-6-phosphogluconate <=> Pyruvate + Glyceraldehyde3-phosphate  (cytosol)
   Genes: tpa:TP_0568

5. D-Fructose 6-phosphate:D-glyceraldehyde-3-phosphate glycolaldehyde transferase (rxn27536_c), EC 2.2.1.1
   D-Xylulose5-phosphate + D-Erythrose4-phosphate <=> Glyceraldehyde3-phosphate + 6-O-phosphonato-beta-D-fructofuranose  (cytosol)
   Genes: tpo:TPAMA_0560

6. 6-phosphoglucose dehydrogenase (rxn38115_c), EC 1.1.1.49
   NADP + beta-D-Glucose 6-phosphate <=> 6-phospho-D-glucono-1-5-lactone + NADPH + H+  (cytosol)
   Genes: tpa:TP_0478

7. 6-Phosphogluconolactonase (rxn19018_c), EC 3.1.1.31
   H2O + 6-phospho-D-glucono-1-5-lactone <=> H+ + 6-Phospho-D-gluconate  (cytosol)
   Genes: tpw:TPANIC_0477

8. Phosphogluconate Dehydrogenase (Decarboxylating) (rxn38009_c), EC 1.1.1.351, 1.1.1.44
   6-Phospho-D-gluconate + NADP <=> NADPH + CO2 + D-Ribulose5-phosphate  (cytosol)
   Genes: tpa:TP_0331

9. Erythrose-4-Phosphate Epimerase (rxn28146_c), EC 5.1.3.1
   D-Ribulose5-phosphate <=> D-Xylulose5-phosphate  (cytosol)
   Genes: tpa:TP_0945

10. 5-phosphoribose isomerase (rxn38284_c), EC 5.3.1.6
   ribose-5-phosphate <=> D-Ribulose5-phosphate  (cytosol)
   Genes: tpu:TPADAL_0616

11. 5-phosphoribose pyrophosphorylase (rxn38273_c), EC 2.7.6.1
   ATP + ribose-5-phosphate <=> AMP + H+ + PRPP  (cytosol)
   Genes: tpa:TP_0294

Genes: tphg:FUT81_01730, tpa:TP_0642, tpa:TP_0945, tpa:TP_0264, tpa:TP_0568, tpa:TP_0331, tpo:TPAMA_0560, tpa:TP_0478, tpu:TPADAL_0616, tpw:TPANIC_0477, tpa:TP_0294